Pathway: Polyketide sugar unit biosynthesis - Clostridium perfringens 13
KEGG pathway cpe00523
Organism: Clostridium perfringens 13 (Prokaryotes > Bacteria > Clostridia > Clostridium)
The steps and any description are KEGG's general ones. This genome's genes are matched to them by orthology.
Class: Metabolism > Metabolism of terpenoids and polyketides

## dTDP-L-Rha biosynthesis, Glc-1P => dTDP-L-Rha (module M00793, complete in this genome)
1) D-Glucose 1-phosphate => dTDP-glucose. dTTP + D-Glucose 1-phosphate <=> Diphosphate + dTDP-glucose (R02328, EC 2.7.7.24). Catalysed by glucose-1-phosphate thymidylyltransferase: CPE0616.
2) dTDP-glucose => dTDP-4-oxo-6-deoxy-D-glucose. dTDP-glucose <=> dTDP-4-oxo-6-deoxy-D-glucose + H2O (R06513, EC 4.2.1.46). Catalysed by dTDP-glucose 4,6-dehydratase: CPE0619.
3) dTDP-4-oxo-6-deoxy-D-glucose <=> dTDP-4-dehydro-beta-L-rhamnose (R06514, EC 5.1.3.13). Catalysed by dTDP-4-dehydrorhamnose 3,5-epimerase: CPE0617.
4) dTDP-4-dehydro-beta-L-rhamnose => dTDP-L-rhamnose. dTDP-L-rhamnose + NADP+ <=> dTDP-4-dehydro-beta-L-rhamnose + NADPH + H+ (R02777, EC 1.1.1.133). Catalysed by dTDP-4-dehydrorhamnose reductase: CPE0618.

## Modules complete in this genome
dTDP-L-Rha biosynthesis, Glc-1P => dTDP-L-Rha (M00793)
